Halo_GEM_v1.1 (Halo-GEM): octanoyl-[acyl-carrier protein] biosynthesis (mitochondria, yeast);myristate biosynthesis (mitochondria);palmitate biosynthesis II (bacteria and plant cytoplasm)
Organism: an organism that the file does not name
3 reactions and 2 genes.

reaction | equation | compartment | EC | gene rule | PMID
RXN-9520: (3R)-3-hydroxyhexanoyl-[acp] dehydratase;(R)3-hydroxyhexanoyl-[acp]-[acyl-carrier protein]hydro-lyase (trans-hex-2-enoyl-[acyl-carrier-protein]-forming);(3R)-3-hydroxyhexanoyl-[acyl-carrier protein] dehydratase;(R)-3-hydroxyhexanoyl-[acp] dehydratase | D-3-Hydroxyhexanoyl-[acp] => H2O + Trans-Hex-2-enoyl-[acyl-carrier protein] | cytosol | 4.2.1.59 | TD01GL000534 | -
RXN-9514: acetoacetyl-[acp] reductase;acetoacyl-[acp] reductase;acetoacetyl-[acyl-carrier-protein]:NADPH+ oxidoreductase;acetoacetyl-[acyl-carrier protein] reductase | Acetoacetyl-ACP + NADPH + H+ => Beta-3-hydroxybutyryl-ACPs + NADP+ | cytosol | 1.1.1.100 | TD01GL002267 | -
4.2.1.58-RXN: (3R)-3-hydroxybutanoyl-[acyl-carrier protein] dehydratase;(3R)-3-hydroxybutanoyl-[acp] dehydratase;(R)-3-hydroxybutanoyl-[acyl-carrier protein] hydro-lyase | Beta-3-hydroxybutyryl-ACPs => H2O + Crotonyl-ACPs | cytosol | 4.2.1.59 | TD01GL000534 | -

Genes: TD01GL000534, TD01GL002267